One subsystem of iML1515_NMN_heterolactic_anaerobic (SystemsBioinformatics/CatProductsAnalysis), a genome-scale metabolic model of Escherichia coli str. K-12 substr. MG1655: 5 reactions and 4 genes.
The model file names no subsystems; reactions are grouped by the subsystem or pathway that their identifiers have in BiGG, VMH, KEGG or MetaCyc, so a group may be only a fragment of its pathway.

reaction | equation | compartment | EC | gene rule | PMID
Glycerate kinase | ATP + (R)-Glycerate => 3-Phospho-D-glycerate + ADP + H+ | cytosol | 2.7.1.31 | glxK | -
Dehydroglycine Hydratase | Dehydroglycine + H2O + H+ => Glyoxylate + Ammonium | cytosol | - | none (spontaneous) | -
Glyoxalate carboligase | 2 Glyoxylate + H+ => 2-Hydroxy-3-oxopropanoate + CO2 | cytosol | 4.1.1.47 | gcl | -
Glycolate dehydrogenase (NAD) | Glyoxylate + H+ + NADH => Glycolate + NAD+ | cytosol | 1.1.1.79, 1.1.1.26, 1.1.1.29 | ghrB or ghrA | -
Glycolate dehydrogenase (NADP) | Glyoxylate + H+ + NADPH => Glycolate + NADP+ | cytosol | 1.1.1.79 | ghrA or ghrB | -

Subsystem: Glyoxylate Metabolism